Cardiolipin Biosynthesis CL(13:0/15:0/18:2(9Z,11Z)/21:0) (SMP0303956)

Organism: Mus musculus
Category: Metabolite Pathway / Metabolic

Description:
Cardiolipin (CL) is an important component of the inner mitochondrial membrane where it constitutes about 20% of the total lipid composition. It is essential for the optimal function of numerous enzymes that are involved in mitochondrial energy metabolism (Wikipedia). Cardiolipin biosynthesis occurs mainly in the mitochondria, but there also exists an alternative synthesis route for CDP-diacylglycerol that takes place in the endoplasmic reticulum. This second route may supplement this pathway. All membrane-localized enzymes are coloured dark green in the image. First, dihydroxyacetone phosphate (or glycerone phosphate) from glycolysis is used by the cytosolic enzyme glycerol-3-phosphate dehydrogenase [NAD(+)] to synthesize sn-glycerol 3-phosphate. Second, the mitochondrial outer membrane enzyme glycerol-3-phosphate acyltransferase esterifies an acyl-group to the sn-1 position of sn-glycerol 3-phosphate to form 1-acyl-sn-glycerol 3-phosphate (lysophosphatidic acid or LPA). Third, the enzyme 1-acyl-sn-glycerol-3-phosphate acyltransferase converts LPA into phosphatidic acid (PA or 1,2-diacyl-sn-glycerol 3-phosphate) by esterifying an acyl-group to the sn-2 position of the glycerol backbone. PA is then transferred to the inner mitochondrial membrane to continue cardiolipin synthesis. Fourth, magnesium-dependent phosphatidate cytidylyltransferase catalyzes the conversion of PA into CDP-diacylglycerol. Fifth, CDP-diacylglycerol--glycerol-3-phosphate 3-phosphatidyltransferase synthesizes phosphatidylglycerophosphate (PGP). Sixth, phosphatidylglycerophosphatase and protein-tyrosine phosphatase dephosphorylates PGP to form phosphatidylglycerol (PG). Last, cardiolipin synthase catalyzes the synthesis of cardiolipin by transferring a phosphatidyl group from a second CDP-diacylglycerol to PG. It requires a divalent metal cation cofactor.

References:
PMID 3027100, PMID 3755721, PMID 3015943, PMID 1721057, PMID 16682971, PMID 16141072